One subsystem of Lactobacillus delbrueckii subsp. bulgaricus CNCM I-1632 (Tjmoutinho/Lactobacillus), a genome-scale metabolic model of Lactobacillus delbrueckii subsp. bulgaricus: 7 reactions and 6 genes.
The model file names no subsystems; reactions are grouped by the subsystem or pathway that their identifiers have in BiGG, VMH, KEGG or MetaCyc, so a group may be only a fragment of its pathway.

1. ATP:6-deoxy-L-galactose 1-phosphotransferase, EC 2.7.1.52
   ATP + L-Fucose <-> ADP + H+ + L-Fucose 1-phosphate  (cytosol)
   Genes: 1042399_._3_._peg_._1435

2. ATP:D-fructose 1-phosphotransferase, EC 2.7.1.3
   ATP + D-Fructose <-> ADP + H+ + D-fructose-1-phosphate  (cytosol)
   Genes: 1042399_._3_._peg_._1637

3. ATP:D-fructose-1-phosphate 6-phosphotransferase, EC 2.7.1.56
   ATP + D-fructose-1-phosphate <-> ADP + H+ + D-fructose-1,6-bisphosphate  (cytosol)
   Genes: 1042399_._3_._peg_._1435

4. D-Fructose 1-phosphate D-glyceraldehyde-3-phosphate-lyase, EC 4.1.2.13
   D-fructose-1-phosphate <-> Glycerone-phosphate + D-Glyceraldehyde  (cytosol)
   Genes: 1042399_._3_._peg_._1017

5. L-Rhamnulose-1-phosphate lactaldehyde-lyase, EC 4.1.2.19
   L-Rhamnulose 1-phosphate <-> Glycerone-phosphate + L-Lactaldehyde  (cytosol)
   Genes: 1042399_._3_._peg_._347

6. ATP:D-glyceraldehyde 3-phosphotransferase, EC 2.7.1.28
   ATP + D-Glyceraldehyde <-> ADP + H+ + Glyceraldehyde3-phosphate  (cytosol)
   Genes: 1042399_._3_._peg_._785

7. D-Mannose 6-phosphate 1,6-phosphomutase, EC 5.4.2.8
   D-mannose-6-phosphate <-> D-Mannose1-phosphate  (cytosol)
   Genes: 1042399_._3_._peg_._1697

Subsystem: Fructose and mannose metabolism